Phosphonate and phosphinate metabolism in Lactiplantibacillus plantarum
Subsystem of Lactobacillus plantarum strain M92C (Tjmoutinho/Lactobacillus), a genome-scale metabolic model of Lactiplantibacillus plantarum. It holds 3 reactions and 3 genes.
The model file names no subsystems; reactions are grouped by the subsystem or pathway that their identifiers have in BiGG, VMH, KEGG or MetaCyc, so a group may be only a fragment of its pathway.

1. CTP:ethanolamine-phosphate cytidylyltransferase (rxn02961_c), EC 2.7.7.14
   CTP + Ciliatine <-> PPi + H+ + CMPciliatine  (cytosol)
   Genes: 1590_._596_._peg_._3075

2. (2-Aminoethyl)phosphonate:pyruvate aminotransferase (rxn02900_c), EC 2.6.1.37
   Pyruvate + Ciliatine <-> L-Alanine + Phosphonoacetaldehyde  (cytosol)
   Genes: 1590_._596_._peg_._1337

3. 2-Phosphonoacetaldehyde phosphonohydrolase (rxn00537_c), EC 3.11.1.1
   H2O + Phosphonoacetaldehyde -> Phosphate + H+ + Acetaldehyde  (cytosol)
   Genes: 1590_._596_._peg_._1096

Genes: 1590_._596_._peg_._3075, 1590_._596_._peg_._1096, 1590_._596_._peg_._1337